Pathway: Microbial metabolism in diverse environments - Marinobacter sp. LQ44 (part 1 of 2)
KEGG pathway mlq01120
Organism: Marinobacter sp. LQ44 (Prokaryotes > Bacteria > other Gammaproteobacteria > Marinobacter)
The steps and any description are KEGG's general ones. This genome's genes are matched to them by orthology.
Class: Pathway map

Catechol meta-cleavage, catechol => acetyl-CoA / 4-methylcatechol => propanoyl-CoA (module M00569, complete in this genome)
1) Catechol <=> 2-Hydroxymuconate semialdehyde. Catechol + Oxygen <=> 2-Hydroxymuconate semialdehyde (R00816, EC 1.13.11.2). Catalysed by catechol 2,3-dioxygenase: ASQ50_09230.
2) 2-Hydroxymuconate semialdehyde <=> 2-Hydroxymuconate. 2-Hydroxymuconate semialdehyde + NAD+ + H2O <=> 2-Hydroxymuconate + NADH + H+ (R02762, EC 1.2.1.85). Catalysed by aminomuconate-semialdehyde/2-hydroxymuconate-6-semialdehyde dehydrogenase: ASQ50_09225.
3) 2-Hydroxymuconate <=> gamma-Oxalocrotonate (R03966, EC 5.3.2.6). Catalysed by 4-oxalocrotonate tautomerase: ASQ50_02690, ASQ50_09195.
4) gamma-Oxalocrotonate <=> 2-Hydroxy-2,4-pentadienoate. gamma-Oxalocrotonate <=> 2-Hydroxy-2,4-pentadienoate + CO2 (R02602, EC 4.1.1.77). Catalysed by 2-oxo-3-hexenedioate decarboxylase: ASQ50_09200.
Alternative to steps 2-4: 2-Hydroxymuconate semialdehyde <=> 2-Hydroxy-2,4-pentadienoate. 2-Hydroxy-2,4-pentadienoate + Formate <=> 2-Hydroxymuconate semialdehyde + H2O (R02604, EC 3.7.1.9). Catalysed by 2-hydroxymuconate-semialdehyde hydrolase: ASQ50_09220.
5) 2-Hydroxy-2,4-pentadienoate <=> 4-Hydroxy-2-oxopentanoate. 2-Hydroxy-2,4-pentadienoate + H2O <=> 4-Hydroxy-2-oxopentanoate (R02601, EC 4.2.1.80). Catalysed by 2-oxopent-4-enoate/cis-2-oxohex-4-enoate hydratase: ASQ50_09215.
6) 4-Hydroxy-2-oxopentanoate <=> Pyruvate + Acetaldehyde. Acetaldehyde + Pyruvate <=> 4-Hydroxy-2-oxopentanoate (R00750, EC 4.1.3.39). Catalysed by 4-hydroxy 2-oxovalerate aldolase: ASQ50_04355, ASQ50_09205.
7) Acetaldehyde <=> Acetyl-CoA. Acetaldehyde + CoA + NAD+ <=> Acetyl-CoA + NADH + H+ (R00228, EC 1.2.1.10). Catalysed by acetaldehyde dehydrogenase: ASQ50_09210.
8) New starting compound: 4-Methylcatechol <=> 2-Hydroxy-5-methyl-cis,cis-muconic semialdehyde. 4-Methylcatechol + Oxygen <=> 2-Hydroxy-5-methyl-cis,cis-muconic semialdehyde (R05295, EC 1.13.11.2). Catalysed by catechol 2,3-dioxygenase: ASQ50_09230.
9) 2-Hydroxy-5-methyl-cis,cis-muconic semialdehyde <=> 2-Hydroxy-5-methyl-cis,cis-muconate. 2-Hydroxy-5-methyl-cis,cis-muconic semialdehyde + NAD+ + H2O <=> 2-Hydroxy-5-methyl-cis,cis-muconate + NADH + H+ (R05353, EC 1.2.1.85). Catalysed by aminomuconate-semialdehyde/2-hydroxymuconate-6-semialdehyde dehydrogenase: ASQ50_09225.
10) 2-Hydroxy-5-methyl-cis,cis-muconate <=> 2-Oxo-5-methyl-cis-muconate (R05389, EC 5.3.2.6). Catalysed by 4-oxalocrotonate tautomerase: ASQ50_02690, ASQ50_09195.
11) 2-Oxo-5-methyl-cis-muconate <=> 2-Hydroxy-cis-hex-2,4-dienoate. 2-Oxo-5-methyl-cis-muconate <=> 2-Hydroxy-cis-hex-2,4-dienoate + CO2 (R05374, EC 4.1.1.77). Catalysed by 2-oxo-3-hexenedioate decarboxylase: ASQ50_09200.
Alternative to steps 9-11: 2-Hydroxy-5-methyl-cis,cis-muconic semialdehyde <=> 2-Hydroxy-cis-hex-2,4-dienoate. 2-Hydroxy-5-methyl-cis,cis-muconic semialdehyde + H2O <=> Formate + 2-Hydroxy-cis-hex-2,4-dienoate (R05865, EC 3.7.1.9). Catalysed by 2-hydroxymuconate-semialdehyde hydrolase: ASQ50_09220.
12) 2-Hydroxy-cis-hex-2,4-dienoate <=> 4-Hydroxy-2-oxohexanoic acid. 2-Hydroxy-cis-hex-2,4-dienoate + H2O <=> 4-Hydroxy-2-oxohexanoic acid (R05864, EC 4.2.1.132). Catalysed by 2-oxopent-4-enoate/cis-2-oxohex-4-enoate hydratase: ASQ50_09215.
13) 4-Hydroxy-2-oxohexanoic acid <=> Pyruvate + Propanal. Reaction R05298. No gene is listed for this step.
14) Propanal <=> Propanoyl-CoA. Reaction R09097. No gene is listed for this step.

Methylcitrate cycle (module M00982, complete in this genome)
1) Oxaloacetate + Propanoyl-CoA <=> 2-Methylcitrate. 2-Methylcitrate + CoA <=> Propanoyl-CoA + Oxaloacetate + H2O (R00931, EC 2.3.3.5). Catalysed by 2-methylcitrate synthase: ASQ50_00165.
2) 2-Methylcitrate <=> 2-Methyl-trans-aconitate. 2-Methylcitrate <=> 2-Methyl-trans-aconitate + H2O (R11263, EC 4.2.1.117). Catalysed by 2-methylcitrate dehydratase (2-methyl-trans-aconitate forming): ASQ50_00170.
3) 2-Methyl-trans-aconitate <=> (Z)-But-2-ene-1,2,3-tricarboxylate (R11264, EC 5.3.3.-). Catalysed by 2-methylaconitate isomerase: ASQ50_00175.
4) (Z)-But-2-ene-1,2,3-tricarboxylate <=> (2S,3R)-3-Hydroxybutane-1,2,3-tricarboxylate. (2S,3R)-3-Hydroxybutane-1,2,3-tricarboxylate <=> (Z)-But-2-ene-1,2,3-tricarboxylate + H2O (R04425, EC 4.2.1.99). Catalysed by aconitate hydratase 2 / 2-methylisocitrate dehydratase: ASQ50_19575; aconitate hydratase A / 2-methylisocitrate dehydratase: ASQ50_12105.
5) (2S,3R)-3-Hydroxybutane-1,2,3-tricarboxylate <=> Succinate. (2S,3R)-3-Hydroxybutane-1,2,3-tricarboxylate <=> Pyruvate + Succinate (R00409, EC 4.1.3.30). Catalysed by isocitrate/methylisocitrate lyase: ASQ50_08320; methylisocitrate lyase: prpB (ASQ50_00160).
6) Succinate <=> Fumarate. Quinone + Succinate <=> Hydroquinone + Fumarate (R02164, EC 1.3.5.1). Catalysed by succinate dehydrogenase flavoprotein subunit: sdhA (ASQ50_02245); succinate dehydrogenase iron-sulfur subunit: sdhB (ASQ50_02240); succinate dehydrogenase cytochrome b subunit: ASQ50_02255; succinate dehydrogenase membrane anchor subunit: ASQ50_02250.
7) Fumarate <=> (S)-Malate. (S)-Malate <=> Fumarate + H2O (R01082, EC 4.2.1.2). Catalysed by fumarate hydratase, class I: ASQ50_18000; fumarate hydratase, class II: aspA (ASQ50_07900).
8) (S)-Malate <=> Oxaloacetate. (S)-Malate + Quinone <=> Oxaloacetate + Hydroquinone (R00361, EC 1.1.5.4). Catalysed by malate dehydrogenase (quinone): ASQ50_01795, ASQ50_07850, ASQ50_09355.

Ectoine biosynthesis, aspartate => ectoine (module M00033, complete in this genome)
1) L-Aspartate <=> 4-Phospho-L-aspartate. ATP + L-Aspartate <=> ADP + 4-Phospho-L-aspartate (R00480, EC 2.7.2.4). Catalysed by aspartate kinase: ASQ50_03255, ASQ50_10130.
2) 4-Phospho-L-aspartate <=> L-Aspartate 4-semialdehyde. L-Aspartate 4-semialdehyde + Orthophosphate + NADP+ <=> 4-Phospho-L-aspartate + NADPH + H+ (R02291, EC 1.2.1.11). Catalysed by aspartate-semialdehyde dehydrogenase: ASQ50_00635.
3) L-Aspartate 4-semialdehyde <=> L-2,4-Diaminobutanoate. L-Glutamate + L-Aspartate 4-semialdehyde <=> 2-Oxoglutarate + L-2,4-Diaminobutanoate (R06977, EC 2.6.1.76). Catalysed by diaminobutyrate-2-oxoglutarate transaminase: ASQ50_10135.
4) L-2,4-Diaminobutanoate <=> N(gamma)-Acetyldiaminobutyrate. L-2,4-Diaminobutanoate + Acetyl-CoA <=> N(gamma)-Acetyldiaminobutyrate + CoA (R06978, EC 2.3.1.178). Catalysed by L-2,4-diaminobutyric acid acetyltransferase: ASQ50_10140.
5) N(gamma)-Acetyldiaminobutyrate <=> Ectoine. N(gamma)-Acetyldiaminobutyrate <=> H2O + Ectoine (R06979, EC 4.2.1.108). Catalysed by L-ectoine synthase: ectC (ASQ50_10410).

Pentose phosphate pathway, non-oxidative phase, fructose-6P => ribose-5P (module M00007, complete in this genome)
1) D-Fructose 6-phosphate + D-Glyceraldehyde 3-phosphate <=> D-Erythrose 4-phosphate + D-Xylulose 5-phosphate (R01067, EC 2.2.1.1). Catalysed by transketolase: ASQ50_06425.
2) D-Erythrose 4-phosphate + D-Fructose 6-phosphate <=> Sedoheptulose 7-phosphate + D-Glyceraldehyde 3-phosphate. Sedoheptulose 7-phosphate + D-Glyceraldehyde 3-phosphate <=> D-Erythrose 4-phosphate + D-Fructose 6-phosphate (R08575, EC 2.2.1.2). Catalysed by transaldolase: ASQ50_19215.
3) Sedoheptulose 7-phosphate + D-Glyceraldehyde 3-phosphate <=> D-Ribose 5-phosphate + D-Xylulose 5-phosphate (R01641, EC 2.2.1.1). Catalysed by transketolase: ASQ50_06425.
4) D-Xylulose 5-phosphate <=> D-Ribulose 5-phosphate. D-Ribulose 5-phosphate <=> D-Xylulose 5-phosphate (R01529, EC 5.1.3.1). Catalysed by ribulose-phosphate 3-epimerase: ASQ50_12830.
5) D-Ribulose 5-phosphate <=> D-Ribose 5-phosphate. D-Ribose 5-phosphate <=> D-Ribulose 5-phosphate (R01056, EC 5.3.1.6). Catalysed by ribose 5-phosphate isomerase A: ASQ50_08180.

Entner-Doudoroff pathway, glucose-6P => glyceraldehyde-3P + pyruvate (module M00008, complete in this genome)
1) beta-D-Glucose 6-phosphate <=> D-Glucono-1,5-lactone 6-phosphate. beta-D-Glucose 6-phosphate + NADP+ <=> D-Glucono-1,5-lactone 6-phosphate + NADPH + H+ (R02736, EC 1.1.1.363, 1.1.1.49). Catalysed by glucose-6-phosphate 1-dehydrogenase: ASQ50_19720.
2) D-Glucono-1,5-lactone 6-phosphate <=> 6-Phospho-D-gluconate. D-Glucono-1,5-lactone 6-phosphate + H2O <=> 6-Phospho-D-gluconate (R02035, EC 3.1.1.31). Catalysed by 6-phosphogluconolactonase: ASQ50_19725.
3) 6-Phospho-D-gluconate <=> 2-Dehydro-3-deoxy-6-phospho-D-gluconate. 6-Phospho-D-gluconate <=> 2-Dehydro-3-deoxy-6-phospho-D-gluconate + H2O (R02036, EC 4.2.1.12). Catalysed by phosphogluconate dehydratase: ASQ50_19745.
4) 2-Dehydro-3-deoxy-6-phospho-D-gluconate <=> D-Glyceraldehyde 3-phosphate + Pyruvate (R05605, EC 4.1.2.14). Catalysed by 2-dehydro-3-deoxyphosphogluconate aldolase / (4S)-4-hydroxy-2-oxoglutarate aldolase: ASQ50_19730.

Dissimilatory nitrate reduction, nitrate => ammonia (module M00530, complete in this genome)
1) Nitrate => Nitrite. Nitrite + Acceptor + H2O <=> Nitrate + Reduced acceptor (R00798, EC 1.7.99.-). Catalysed by nitrate reductase / nitrite oxidoreductase, alpha subunit: narZ (ASQ50_06645); nitrate reductase / nitrite oxidoreductase, beta subunit: narH (ASQ50_06640); assimilatory nitrate reductase catalytic subunit: ASQ50_09995; nitrate reductase gamma subunit: ASQ50_06630; nitrate reductase (cytochrome): ASQ50_16890; nitrate reductase (cytochrome), electron transfer subunit: ASQ50_16895. Alternatively: Nitrate + Hydroquinone <=> Nitrite + Quinone + H2O (R09497, EC 1.7.5.1). Catalysed by nitrate reductase / nitrite oxidoreductase, alpha subunit: narZ; nitrate reductase / nitrite oxidoreductase, beta subunit: narH; nitrate reductase gamma subunit: ASQ50_06630. Alternatively: 2 Ferrocytochrome + Nitrate <=> 2 Ferricytochrome + Nitrite + H2O (R03071, EC 1.9.6.1). Catalysed by nitrate reductase (cytochrome): ASQ50_16890.
2) Nitrite <=> Ammonia. Ammonia + 3 NAD+ + 2 H2O <=> Nitrite + 3 NADH + 3 H+ (R00787, EC 1.7.1.15, 1.7.1.4). Catalysed by nitrite reductase (NADH) large subunit: ASQ50_10025; nitrite reductase (NADH) small subunit: ASQ50_10030; nitrite reductase [NAD(P)H] large subunit: ASQ50_10020.

Benzene degradation, benzene => catechol (module M00548, complete in this genome)
1) Benzene <=> Phenol. Benzene + Oxygen + NADH + H+ <=> Phenol + NAD+ + H2O (R10042, EC 1.14.13.244). Catalysed by phenol/toluene 2-monooxygenase (NADH) P3/A3: ASQ50_09250; phenol/toluene 2-monooxygenase (NADH) P1/A1: ASQ50_09260; phenol/toluene 2-monooxygenase (NADH) P2/A2: ASQ50_09255; phenol/toluene 2-monooxygenase (NADH) P4/A4: ASQ50_09245; phenol/toluene 2-monooxygenase (NADH) P5/A5: ASQ50_09240; phenol/toluene 2-monooxygenase (NADH) P0/A0: ASQ50_09265.
2) Phenol <=> Catechol. Phenol + Oxygen + NADH + H+ <=> Catechol + NAD+ + H2O (R10043, EC 1.14.13.244). Catalysed by phenol/toluene 2-monooxygenase (NADH) P3/A3: ASQ50_09250; phenol/toluene 2-monooxygenase (NADH) P1/A1: ASQ50_09260; phenol/toluene 2-monooxygenase (NADH) P2/A2: ASQ50_09255; phenol/toluene 2-monooxygenase (NADH) P4/A4: ASQ50_09245; phenol/toluene 2-monooxygenase (NADH) P5/A5: ASQ50_09240; phenol/toluene 2-monooxygenase (NADH) P0/A0: ASQ50_09265.

Phosphate acetyltransferase-acetate kinase pathway, acetyl-CoA => acetate (module M00579, complete in this genome)
1) Acetyl-CoA <=> Acetyl phosphate. Acetyl-CoA + Orthophosphate <=> CoA + Acetyl phosphate (R00230, EC 2.3.1.8). Catalysed by phosphate acetyltransferase: ASQ50_02350.
2) Acetyl phosphate <=> Acetate. ATP + Acetate <=> ADP + Acetyl phosphate (R00315, EC 2.7.2.1). Catalysed by acetate kinase: ASQ50_02345.

Reductive pentose phosphate cycle (Calvin cycle) (module M00165, partly present)
1) CO2 + D-Ribulose 1,5-bisphosphate <=> 3-Phospho-D-glycerate. Reaction R00024. No gene is listed for this step.
2) 3-Phospho-D-glycerate <=> 3-Phospho-D-glyceroyl phosphate. ATP + 3-Phospho-D-glycerate <=> ADP + 3-Phospho-D-glyceroyl phosphate (R01512, EC 2.7.2.3). Catalysed by phosphoglycerate kinase: ASQ50_06415.
3) 3-Phospho-D-glyceroyl phosphate <=> D-Glyceraldehyde 3-phosphate. D-Glyceraldehyde 3-phosphate + Orthophosphate + NAD+ <=> 3-Phospho-D-glyceroyl phosphate + NADH + H+ (R01061, EC 1.2.1.12, 1.2.1.59). Catalysed by glyceraldehyde 3-phosphate dehydrogenase (phosphorylating): ASQ50_19150, gapA (ASQ50_19740); glyceraldehyde-3-phosphate dehydrogenase (NAD(P)+) (phosphorylating): ASQ50_01600. Alternatively: D-Glyceraldehyde 3-phosphate + Orthophosphate + NADP+ <=> 3-Phospho-D-glyceroyl phosphate + NADPH + H+ (R01063, EC 1.2.1.59). Catalysed by glyceraldehyde-3-phosphate dehydrogenase (NAD(P)+) (phosphorylating): ASQ50_01600.
4) D-Glyceraldehyde 3-phosphate <=> Glycerone phosphate (R01015, EC 5.3.1.1). Catalysed by triosephosphate isomerase (TIM): ASQ50_07715.
5) D-Glyceraldehyde 3-phosphate + Glycerone phosphate <=> D-Fructose 1,6-bisphosphate. D-Fructose 1,6-bisphosphate <=> Glycerone phosphate + D-Glyceraldehyde 3-phosphate (R01068, EC 4.1.2.13). Catalysed by fructose-bisphosphate aldolase, class I: ASQ50_02775; fructose-bisphosphate aldolase, class II: ASQ50_06410.
6) D-Fructose 1,6-bisphosphate <=> D-Fructose 6-phosphate. Reaction R00762. No gene is listed for this step.
7) D-Fructose 6-phosphate + D-Glyceraldehyde 3-phosphate <=> D-Erythrose 4-phosphate + D-Xylulose 5-phosphate. Reaction R01067 (ASQ50_06425), as in step 1 of module M00007.
8) D-Erythrose 4-phosphate + Glycerone phosphate <=> Sedoheptulose 1,7-bisphosphate. Sedoheptulose 1,7-bisphosphate <=> Glycerone phosphate + D-Erythrose 4-phosphate (R01829, EC 4.1.2.13). Catalysed by fructose-bisphosphate aldolase, class I: ASQ50_02775; fructose-bisphosphate aldolase, class II: ASQ50_06410.
9) From the product of step 7: D-Erythrose 4-phosphate + D-Fructose 6-phosphate <=> Sedoheptulose 7-phosphate + D-Glyceraldehyde 3-phosphate. Reaction R08575 (ASQ50_19215), as in step 2 of module M00007.
10) From the product of step 8: Sedoheptulose 1,7-bisphosphate <=> Sedoheptulose 7-phosphate. Reaction R01845. No gene is listed for this step.
11) Sedoheptulose 7-phosphate + D-Glyceraldehyde 3-phosphate <=> D-Ribose 5-phosphate + D-Xylulose 5-phosphate. Reaction R01641 (ASQ50_06425), as in step 3 of module M00007.
12) D-Ribose 5-phosphate <=> D-Ribulose 5-phosphate. Reaction R01056 (ASQ50_08180), as in step 5 of module M00007.
13) From the product of step 11: D-Xylulose 5-phosphate <=> D-Ribulose 5-phosphate. Reaction R01529 (ASQ50_12830), as in step 4 of module M00007.
14) D-Ribulose 5-phosphate <=> D-Ribulose 1,5-bisphosphate. ATP + D-Ribulose 5-phosphate <=> ADP + D-Ribulose 1,5-bisphosphate (R01523, EC 2.7.1.19). Catalysed by phosphoribulokinase: ASQ50_12675.

Pentose phosphate pathway (Pentose phosphate cycle) (module M00004, partly present)
1) beta-D-Glucose 6-phosphate <=> D-Glucono-1,5-lactone 6-phosphate. Reaction R02736 (ASQ50_19720), as in step 1 of module M00008. Alternatively: beta-D-Glucose 6-phosphate + NAD+ <=> D-Glucono-1,5-lactone 6-phosphate + NADH + H+ (R10907, EC 1.1.1.363). Catalysed by glucose-6-phosphate 1-dehydrogenase: ASQ50_19720.
2) D-Glucono-1,5-lactone 6-phosphate <=> 6-Phospho-D-gluconate. Reaction R02035 (ASQ50_19725), as in step 2 of module M00008.
3) 6-Phospho-D-gluconate <=> D-Ribulose 5-phosphate. Reaction R01528 or R10221. No gene is listed for this step.
4) D-Ribulose 5-phosphate <=> D-Xylulose 5-phosphate. Reaction R01529 (ASQ50_12830), as in step 4 of module M00007.
5) From the product of step 3: D-Ribulose 5-phosphate <=> D-Ribose 5-phosphate. Reaction R01056 (ASQ50_08180), as in step 5 of module M00007.
6) D-Ribose 5-phosphate + D-Xylulose 5-phosphate <=> Sedoheptulose 7-phosphate + D-Glyceraldehyde 3-phosphate. Reaction R01641 (ASQ50_06425), as in step 3 of module M00007.
7) Sedoheptulose 7-phosphate + D-Glyceraldehyde 3-phosphate <=> D-Erythrose 4-phosphate + D-Fructose 6-phosphate. Reaction R08575 (ASQ50_19215), as in step 2 of module M00007.
8) D-Erythrose 4-phosphate + D-Xylulose 5-phosphate <=> D-Fructose 6-phosphate + D-Glyceraldehyde 3-phosphate. Reaction R01067 (ASQ50_06425), as in step 1 of module M00007.
9) D-Fructose 6-phosphate <=> alpha-D-Glucose 6-phosphate. alpha-D-Glucose 6-phosphate <=> D-Fructose 6-phosphate (R13199, EC 5.3.1.9). Catalysed by glucose-6-phosphate isomerase: ASQ50_14315.
10) alpha-D-Glucose 6-phosphate <=> beta-D-Glucose 6-phosphate (R02739, EC 5.1.3.15, 5.3.1.9). Catalysed by glucose-6-phosphate 1-epimerase: ASQ50_00350; glucose-6-phosphate isomerase: ASQ50_14315.

Reductive citrate cycle (Arnon-Buchanan cycle) (module M00173, partly present)
1) Acetyl-CoA <=> Pyruvate. Reaction R01196 or R10866. No gene is listed for this step.
2) Pyruvate <=> Phosphoenolpyruvate. ATP + Pyruvate + H2O <=> AMP + Phosphoenolpyruvate + Orthophosphate (R00199, EC 2.7.9.2). Catalysed by pyruvate, water dikinase: ASQ50_19455.
3) Phosphoenolpyruvate <=> Oxaloacetate. Orthophosphate + Oxaloacetate <=> H2O + Phosphoenolpyruvate + CO2 (R00345, EC 4.1.1.31). Catalysed by phosphoenolpyruvate carboxylase: ASQ50_16685.
4) Oxaloacetate <=> (S)-Malate. Reaction R00342. No gene is listed for this step.
5) (S)-Malate <=> Fumarate. Reaction R01082 (ASQ50_18000, aspA), as in step 7 of module M00982.
6) Fumarate <=> Succinate. Reaction R02164 (sdhA, sdhB, ASQ50_02255, ASQ50_02250), as in step 6 of module M00982.
7) Succinate <=> Succinyl-CoA. ATP + Succinate + CoA <=> ADP + Orthophosphate + Succinyl-CoA (R00405, EC 6.2.1.5). Catalysed by succinyl-CoA synthetase alpha subunit: ASQ50_02215; succinyl-CoA synthetase beta subunit: sucC (ASQ50_02220).
8) Succinyl-CoA <=> 2-Oxoglutarate. Reaction R01197. No gene is listed for this step.
9) 2-Oxoglutarate <=> Isocitrate. Isocitrate + NADP+ <=> 2-Oxoglutarate + CO2 + NADPH + H+ (R00267, EC 1.1.1.42). Catalysed by isocitrate dehydrogenase: ASQ50_10355.
10) Isocitrate <=> cis-Aconitate. Isocitrate <=> cis-Aconitate + H2O (R01900, EC 4.2.1.3). Catalysed by aconitate hydratase 2 / 2-methylisocitrate dehydratase: ASQ50_19575; aconitate hydratase A / 2-methylisocitrate dehydratase: ASQ50_12105.
11) cis-Aconitate <=> Citrate. Citrate <=> cis-Aconitate + H2O (R01325, EC 4.2.1.3). Catalysed by aconitate hydratase 2 / 2-methylisocitrate dehydratase: ASQ50_19575; aconitate hydratase A / 2-methylisocitrate dehydratase: ASQ50_12105.
12) Citrate <=> (3S)-Citryl-CoA. Reaction R01322. No gene is listed for this step.
13) (3S)-Citryl-CoA <=> Oxaloacetate + Acetyl-CoA. Reaction R00354. No gene is listed for this step.

Assimilatory sulfate reduction, sulfate => H2S (module M00176, partly present)
1) Sulfate <=> Adenylyl sulfate. ATP + Sulfate <=> Diphosphate + Adenylyl sulfate (R00529, EC 2.7.7.4). Catalysed by sulfate adenylyltransferase subunit 1: ASQ50_04965; sulfate adenylyltransferase subunit 2: ASQ50_04960, ASQ50_15970.
2) Adenylyl sulfate <=> 3'-Phosphoadenylyl sulfate. Reaction R00509. No gene is listed for this step.
3) 3'-Phosphoadenylyl sulfate <=> Sulfite. Thioredoxin + 3'-Phosphoadenylyl sulfate <=> Thioredoxin disulfide + Sulfite + Adenosine 3',5'-bisphosphate (R02021, EC 1.8.4.8). Catalysed by phosphoadenosine phosphosulfate reductase: ASQ50_00530.
4) Sulfite <=> Hydrogen sulfide. Hydrogen sulfide + 3 NADP+ + 3 H2O <=> Sulfite + 3 NADPH + 3 H+ (R00858, EC 1.8.1.2). Catalysed by sulfite reductase (NADPH) flavoprotein alpha-component: ASQ50_14195; sulfite reductase (NADPH) hemoprotein beta-component: ASQ50_00805.

Dimethylsulfoniopropionate (DMSP) degradation, demethylation pathway, DMSP => methanethiol (module M00990, partly present)
1) S,S-Dimethyl-beta-propiothetin <=> 3-(Methylthio)propanoate. Reaction R10333. No gene is listed for this step.
2) 3-(Methylthio)propanoate <=> 3-(Methylthio)propanoyl-CoA. ATP + 3-(Methylthio)propanoate + CoA <=> AMP + Diphosphate + 3-(Methylthio)propanoyl-CoA (R10820, EC 6.2.1.44). Catalysed by 3-(methylthio)propionyl---CoA ligase: ASQ50_08905, ASQ50_17705.
3) 3-(Methylthio)propanoyl-CoA <=> 3-(Methylthio)acryloyl-CoA. 3-(Methylthio)propanoyl-CoA + Acceptor <=> 3-(Methylthio)acryloyl-CoA + Reduced acceptor (R11130, EC 1.3.99.41). Catalysed by 3-(methylsulfanyl)propanoyl-CoA dehydrogenase: ASQ50_05035, ASQ50_05040, ASQ50_10865.
4) 3-(Methylthio)acryloyl-CoA <=> Methanethiol + Acetaldehyde. Reaction R10936. No gene is listed for this step.

Further reactions
Acetyl-CoA <=> Malonyl-CoA. ATP + Acetyl-CoA + HCO3- <=> ADP + Orthophosphate + Malonyl-CoA (R00742, EC 6.4.1.2). Catalysed by acetyl-CoA carboxylase, biotin carboxylase subunit: ASQ50_08220; acetyl-CoA carboxylase carboxyl transferase subunit alpha: ASQ50_03500; acetyl-CoA carboxylase carboxyl transferase subunit beta: ASQ50_00665; acetyl-CoA carboxylase biotin carboxyl carrier protein: ASQ50_08215.
3-Hydroxypropionyl-CoA <=> Propenoyl-CoA. 3-Hydroxypropionyl-CoA <=> Propenoyl-CoA + H2O (R03045, EC 4.2.1.17). Catalysed by 3-hydroxyacyl-CoA dehydrogenase / enoyl-CoA hydratase / 3-hydroxybutyryl-CoA epimerase: ASQ50_03705; 3-hydroxyacyl-CoA dehydrogenase / enoyl-CoA hydratase / 3-hydroxybutyryl-CoA epimerase / enoyl-CoA isomerase: fadB (ASQ50_02280).
Propenoyl-CoA <=> Propanoyl-CoA. Propanoyl-CoA + NADP+ <=> Propenoyl-CoA + NADPH + H+ (R00919, EC 1.3.1.-). Catalysed by acrylyl-CoA reductase (NADPH): ASQ50_07950.
Crotonoyl-CoA <=> (S)-3-Hydroxybutanoyl-CoA. (S)-3-Hydroxybutanoyl-CoA <=> Crotonoyl-CoA + H2O (R03026, EC 4.2.1.17). Catalysed by 3-hydroxyacyl-CoA dehydrogenase / enoyl-CoA hydratase / 3-hydroxybutyryl-CoA epimerase: ASQ50_03705; 3-hydroxyacyl-CoA dehydrogenase / enoyl-CoA hydratase / 3-hydroxybutyryl-CoA epimerase / enoyl-CoA isomerase: fadB.
(S)-3-Hydroxybutanoyl-CoA <=> Acetoacetyl-CoA. (S)-3-Hydroxybutanoyl-CoA + NAD+ <=> Acetoacetyl-CoA + NADH + H+ (R01975, EC 1.1.1.35). Catalysed by 3-hydroxyacyl-CoA dehydrogenase / enoyl-CoA hydratase / 3-hydroxybutyryl-CoA epimerase: ASQ50_03705; 3-hydroxyacyl-CoA dehydrogenase / enoyl-CoA hydratase / 3-hydroxybutyryl-CoA epimerase / enoyl-CoA isomerase: fadB; 3-hydroxyacyl-CoA dehydrogenase: ASQ50_08500.
Acetoacetyl-CoA <=> Acetyl-CoA. 2 Acetyl-CoA <=> CoA + Acetoacetyl-CoA (R00238, EC 2.3.1.16, 2.3.1.9). Catalysed by acetyl-CoA C-acetyltransferase: ASQ50_03700, ASQ50_04770, ASQ50_07225, ASQ50_08495, ASQ50_17530, ASQ50_18120; acetyl-CoA acyltransferase: ASQ50_08495, fadA (ASQ50_02275).
Oxaloacetate + Acetyl-CoA <=> Citrate. Citrate + CoA <=> Acetyl-CoA + H2O + Oxaloacetate (R00351, EC 2.3.3.1, 2.3.3.5). Catalysed by citrate synthase: gltA (ASQ50_02260); 2-methylcitrate synthase: ASQ50_00165.
Isocitrate <=> Oxalosuccinate. Isocitrate + NADP+ <=> Oxalosuccinate + NADPH + H+ (R01899, EC 1.1.1.42). Catalysed by isocitrate dehydrogenase: ASQ50_10355.
Oxalosuccinate <=> 2-Oxoglutarate. Oxalosuccinate <=> 2-Oxoglutarate + CO2 (R00268, EC 1.1.1.42). Catalysed by isocitrate dehydrogenase: ASQ50_10355.
2-Oxoglutarate <=> L-Glutamate. L-Glutamate + NADP+ + H2O <=> 2-Oxoglutarate + Ammonia + NADPH + H+ (R00248, EC 1.4.1.13, 1.4.1.4). Catalysed by glutamate dehydrogenase (NADP+): ASQ50_09660; glutamate synthase (NADPH) large chain: gltB (ASQ50_15215); glutamate synthase (NADPH) small chain: ASQ50_15220.
5-Aminopentanoate <=> 5-Oxopentanoate. 5-Aminopentanoate + 2-Oxoglutarate <=> 5-Oxopentanoate + L-Glutamate (R02274, EC 2.6.1.48). Catalysed by 4-aminobutyrate aminotransferase / (S)-3-amino-2-methylpropionate transaminase / 5-aminovalerate transaminase: ASQ50_10795.
5-Oxopentanoate <=> Glutarate. 5-Oxopentanoate + NAD+ + H2O <=> Glutarate + NADH + H+ (R02401, EC 1.2.1.20). Catalysed by succinate-semialdehyde dehydrogenase / glutarate-semialdehyde dehydrogenase: ASQ50_12245.
Glutaryl-CoA <=> Crotonoyl-CoA. Glutaryl-CoA + Electron-transferring flavoprotein <=> Crotonoyl-CoA + Reduced electron-transferring flavoprotein + CO2 (R02488, EC 1.3.8.6). Catalysed by glutaryl-CoA dehydrogenase: ASQ50_07525, ASQ50_08525.
Glycine <=> L-Serine. 5,10-Methylenetetrahydrofolate + Glycine + H2O <=> Tetrahydrofolate + L-Serine (R00945, EC 2.1.2.1). Catalysed by glycine hydroxymethyltransferase: glyA (ASQ50_15245).
Hydroxypyruvate <=> D-Glycerate. D-Glycerate + NAD+ <=> Hydroxypyruvate + NADH + H+ (R01388, EC 1.1.1.29, 1.1.1.81). Catalysed by glycerate dehydrogenase: ASQ50_06500; glyoxylate/hydroxypyruvate reductase: ASQ50_08510.
D-Glycerate <=> 2-Phospho-D-glycerate. D-Glycerate + ATP <=> 2-Phospho-D-glycerate + ADP (R08572, EC 2.7.1.165). Catalysed by glycerate 2-kinase: ASQ50_17905.
2-Phospho-D-glycerate <=> Phosphoenolpyruvate. 2-Phospho-D-glycerate <=> Phosphoenolpyruvate + H2O (R00658, EC 4.2.1.11). Catalysed by enolase 1/2/3: eno (ASQ50_03480).
trans-Cinnamate <=> cis-3-(3-Carboxyethenyl)-3,5-cyclohexadiene-1,2-diol. trans-Cinnamate + Oxygen + NADH + H+ <=> cis-3-(3-Carboxyethenyl)-3,5-cyclohexadiene-1,2-diol + NAD+ (R06783, EC 1.14.12.19). Catalysed by 3-phenylpropionate/trans-cinnamate dioxygenase ferredoxin reductase component: ASQ50_08920.
5-Carboxy-2-pentenoyl-CoA <=> (3S)-3-Hydroxyadipyl-CoA. 5-Carboxy-2-pentenoyl-CoA + H2O <=> (3S)-3-Hydroxyadipyl-CoA (R06942, EC 4.2.1.17). Catalysed by 3-hydroxyacyl-CoA dehydrogenase / enoyl-CoA hydratase / 3-hydroxybutyryl-CoA epimerase: ASQ50_03705; 3-hydroxyacyl-CoA dehydrogenase / enoyl-CoA hydratase / 3-hydroxybutyryl-CoA epimerase / enoyl-CoA isomerase: fadB.
(3S)-3-Hydroxyadipyl-CoA <=> 3-Oxoadipyl-CoA. (3S)-3-Hydroxyadipyl-CoA + NAD+ <=> 3-Oxoadipyl-CoA + NADH + H+ (R06941, EC 1.1.1.35). Catalysed by 3-hydroxyacyl-CoA dehydrogenase / enoyl-CoA hydratase / 3-hydroxybutyryl-CoA epimerase: ASQ50_03705; 3-hydroxyacyl-CoA dehydrogenase / enoyl-CoA hydratase / 3-hydroxybutyryl-CoA epimerase / enoyl-CoA isomerase: fadB.
3-Oxoadipyl-CoA <=> Succinyl-CoA. Succinyl-CoA + Acetyl-CoA <=> CoA + 3-Oxoadipyl-CoA (R00829, EC 2.3.1.16). Catalysed by acetyl-CoA acyltransferase: ASQ50_08495, fadA.
Acetate <=> Acetyl-CoA. ATP + Acetate + CoA <=> AMP + Diphosphate + Acetyl-CoA (R00235, EC 6.2.1.1). Catalysed by acetyl-CoA synthetase: ASQ50_16760, ASQ50_17370.
10-Formyltetrahydrofolate <=> 5,10-Methenyltetrahydrofolate. 5,10-Methenyltetrahydrofolate + H2O <=> 10-Formyltetrahydrofolate + H+ (R01655, EC 3.5.4.9). Catalysed by methylenetetrahydrofolate dehydrogenase (NADP+) / methenyltetrahydrofolate cyclohydrolase: ASQ50_19640.
5,10-Methenyltetrahydrofolate <=> 5,10-Methylenetetrahydrofolate. 5,10-Methylenetetrahydrofolate + NADP+ <=> 5,10-Methenyltetrahydrofolate + NADPH (R01220, EC 1.5.1.5). Catalysed by methylenetetrahydrofolate dehydrogenase (NADP+) / methenyltetrahydrofolate cyclohydrolase: ASQ50_19640.
5,10-Methylenetetrahydrofolate <=> 5-Methyltetrahydrofolate. 5-Methyltetrahydrofolate + NAD+ <=> 5,10-Methylenetetrahydrofolate + NADH + H+ (R07168, EC 1.5.1.54). Catalysed by methylenetetrahydrofolate reductase (NADH): ASQ50_06445.
3-Oxopropanoate <=> Acetyl-CoA. 3-Oxopropanoate + CoA + NAD+ <=> Acetyl-CoA + CO2 + NADH + H+ (R00705, EC 1.2.1.18, 1.2.1.27). Catalysed by malonate-semialdehyde dehydrogenase (acetylating) / methylmalonate-semialdehyde dehydrogenase: ASQ50_17300.
3-Oxopropanoate <=> Acetyl-CoA. 3-Oxopropanoate + CoA + NADP+ <=> Acetyl-CoA + CO2 + NADPH + H+ (R00706, EC 1.2.1.18). Catalysed by malonate-semialdehyde dehydrogenase (acetylating) / methylmalonate-semialdehyde dehydrogenase: ASQ50_17300.
D-Fructose 6-phosphate <=> D-Fructose 1,6-bisphosphate. ATP + D-Fructose 6-phosphate <=> ADP + D-Fructose 1,6-bisphosphate (R00756, EC 2.7.1.11). Catalysed by ATP-dependent phosphofructokinase / diphosphate-dependent phosphofructokinase: ASQ50_15885.
Oxaloacetate <=> Phosphoenolpyruvate. ATP + Oxaloacetate <=> ADP + Phosphoenolpyruvate + CO2 (R00341, EC 4.1.1.49). Catalysed by phosphoenolpyruvate carboxykinase (ATP): ASQ50_11700.
(S)-Malate <=> Pyruvate + CO2. (S)-Malate + NADP+ <=> Pyruvate + CO2 + NADPH + H+ (R00216, EC 1.1.1.40). Catalysed by malate dehydrogenase (oxaloacetate-decarboxylating)(NADP+): ASQ50_15165.
Nitrite <=> Ammonia. Ammonia + 3 NADP+ + 2 H2O <=> Nitrite + 3 NADPH + 3 H+ (R00789, EC 1.7.1.4). Catalysed by nitrite reductase [NAD(P)H] large subunit: ASQ50_10020.
Thiosulfate <=> Sulfate. Thiosulfate + 5 H2O + 8 Ferricytochrome c <=> 2 Sulfate + 8 Ferrocytochrome c + 10 H+ (R10151). Catalysed by sulfur-oxidizing protein SoxY: ASQ50_12750.
Hydrogen sulfide <=> Sulfur. Hydrogen sulfide + 2 Ferricytochrome c <=> Sulfur + 2 Ferrocytochrome c + 2 H+ (R09499, EC 1.8.2.3). Catalysed by sulfide dehydrogenase [flavocytochrome c] flavoprotein chain: ASQ50_12760; cytochrome subunit of sulfide dehydrogenase: ASQ50_12765.
Nitrous oxide <=> Nitrogen. Nitrogen + 2 Ferricytochrome c + H2O <=> Nitrous oxide + 2 Ferrocytochrome c + 2 H+ (R02804, EC 1.7.2.4). Catalysed by nitrous-oxide reductase: ASQ50_06605.
Acetaldehyde <=> Acetate. Acetaldehyde + NAD+ + H2O <=> Acetate + NADH + H+ (R00710, EC 1.2.1.3). Catalysed by aldehyde dehydrogenase (NAD+): ASQ50_08480, ASQ50_08895.
Acetaldehyde <=> Acetate. Acetaldehyde + NADP+ + H2O <=> Acetate + NADPH + H+ (R00711, EC 1.2.1.-). Catalysed by aldehyde dehydrogenase: ASQ50_07955.
Glycolate <=> Glyoxylate. Glycolate + NADP+ <=> Glyoxylate + NADPH + H+ (R00465, EC 1.1.1.79). Catalysed by glyoxylate/hydroxypyruvate reductase: ASQ50_08510.
